One subsystem of KB18 (AGStecher/OMM12-Resource), a genome-scale metabolic model of Acutalibacter muris: 3 reactions and 4 genes.

reaction | equation | compartment | EC | gene rule | PMID
1-Deoxy-D-xylulose-5-phosphate pyruvate-lyase (carboxylating) | Pyruvate + H+ + Glyceraldehyde3-phosphate -> CO2 + 1-deoxy-D-xylulose5-phosphate | cytosol | 2.2.1.7, 4.1.3.37 | QQR30289_1 | -
RXN-9787 | L-Cysteine + a [ThiI sulfur-carrier protein]-L-cysteine -> L-Alanine + a ThiI persulfide | cytosol | 2.8.1.7 | QQR28735_1 or QQR30671_1 or QQR31614_1 | -
RXN-9788 | 2 Reducedferredoxin + a ThiI persulfide + Adenylated-ThiS-Proteins -> AMP + 2 Oxidizedferredoxin + a [ThiI sulfur-carrier protein]-L-cysteine + C-terminal Gly-NH-CH(2)-C(O)SH residue | cytosol | 2.8.1.7 | QQR28735_1 or QQR30671_1 or QQR31614_1 | -

Subsystem: thiazole component of thiamine diphosphate biosynthesis I